One subsystem of S1SBMLmodel (Benjamin-Reyes-S/MitoCore-curation-workflow), a genome-scale metabolic model of Homo sapiens: 5 reactions and 3 genes.

1. r0205 sn-Glycerol 3-phosphate + Ubiquinone --> Glycerone phosphate + Ubiquinol, EC 1.1.5.3
   Ubiquinone [mitochondrion] + sn-Glycerol 3-phosphate [cytosol] + 8.34168e-06 Pseudo-metabolite of protein ENSG00000115159 [sMOMENT] + 0.000674449 prot_pool pseudometabolite for unmeasured proteins [autoPACMEN] => Glycerone phosphate [cytosol] + Ubiquinol [mitochondrion]
   Genes: GPD2

2. G3PD1 sn-Glycerol 3-phosphate + NAD+ --> Glycerone phosphate + NADH + H+, EC 1.1.1.8, 1.1.1.94, 1.1.5.3
   H [cytosol] + NADH [cytosol] + Glycerone phosphate [cytosol] + 3.56771e-05 prot_pool pseudometabolite for unmeasured proteins [autoPACMEN] => NAD [cytosol] + sn-Glycerol 3-phosphate [cytosol] + arm reaction metabolite for splitting of G3PD1 [sMOMENT]
   Genes: GPD1

3. G3PD1 sn-Glycerol 3-phosphate + NAD+ --> Glycerone phosphate + NADH + H+, EC 1.1.1.8, 1.1.1.94, 1.1.5.3
   NAD [cytosol] + sn-Glycerol 3-phosphate [cytosol] + 3.56771e-05 prot_pool pseudometabolite for unmeasured proteins [autoPACMEN] => H [cytosol] + NADH [cytosol] + Glycerone phosphate [cytosol] + arm reaction metabolite for splitting of G3PD1 forward [sMOMENT]
   Genes: GPD1

4. G3PD1 sn-Glycerol 3-phosphate + NAD+ --> Glycerone phosphate + NADH + H+, EC 1.1.1.8, 1.1.1.94, 1.1.5.3
   H [cytosol] + NADH [cytosol] + Glycerone phosphate [cytosol] + 9.49668e-07 Pseudo-metabolite of protein ENSG00000152642 [sMOMENT] + 3.64853e-05 prot_pool pseudometabolite for unmeasured proteins [autoPACMEN] => NAD [cytosol] + sn-Glycerol 3-phosphate [cytosol] + arm reaction metabolite for splitting of G3PD1 [sMOMENT]
   Genes: GPD1L

5. G3PD1 sn-Glycerol 3-phosphate + NAD+ --> Glycerone phosphate + NADH + H+, EC 1.1.1.8, 1.1.1.94, 1.1.5.3
   NAD [cytosol] + sn-Glycerol 3-phosphate [cytosol] + 9.49668e-07 Pseudo-metabolite of protein ENSG00000152642 [sMOMENT] + 3.64853e-05 prot_pool pseudometabolite for unmeasured proteins [autoPACMEN] => H [cytosol] + NADH [cytosol] + Glycerone phosphate [cytosol] + arm reaction metabolite for splitting of G3PD1 forward [sMOMENT]
   Genes: GPD1L

Genes: GPD2, GPD1, GPD1L

Subsystem: Glycerol phosphate shuttle